# Base excision repair - Lactococcus lactis subsp. lactis IO-1
KEGG pathway lls03410
Organism: Lactococcus lactis subsp. lactis IO-1 (Prokaryotes > Bacteria > Bacilli > Lactococcus)
The steps and any description are KEGG's general ones. This genome's genes are matched to them by orthology.
Class: Genetic Information Processing > Replication and repair

Genes
nth (lilo_0974): endonuclease III [K10773; EC 3.2.2.-, 4.2.99.18]
ung (lilo_0195): uracil-DNA glycosilase [K03648; EC 3.2.2.27]
mutY (lilo_0776): A/G-specific adenine glycosylase [K03575; EC 3.2.2.31]
mutM (lilo_0320): formamidopyrimidine-DNA glycosylase [K10563; EC 3.2.2.23, 4.2.99.18]
tag (lilo_1024): DNA-3-methyladenine glycosidase I [K01246; EC 3.2.2.20]
exoA (lilo_0728): exodeoxyribonuclease III [K01142; EC 3.1.11.2]
polA (lilo_2122): DNA polymerase I [K02335; EC 2.7.7.7]
recJ (lilo_0518): single-stranded DNA specific exonuclease [K07462; EC 3.1.-.-]
ligA (lilo_0384): DNA ligase [K01972; EC 6.5.1.2]
